SRR9205872.asm1 (Gibbons-Lab/2021_microbiome_course_data): Glycerophospholipid metabolism
Organism: an organism or community that the file does not name
106 reactions and 17 genes.
The model file names no subsystems; reactions are grouped by the subsystem or pathway that their identifiers have in BiGG, VMH, KEGG or MetaCyc, so a group may be only a fragment of its pathway.

1. 2-acyl-glycerophospho-ethanolamine acyltransferase (n-C14:0) (2AGPEAT140)
   2-Acyl-sn-glycero-3-phosphoethanolamine (n-C14:0) + ATP + Tetradecanoate (n-C14:0) → AMP + Phosphatidylethanolamine (ditetradecanoyl, n-C14:0) + Diphosphate  (cytosol)
   Genes: k141_719_39 or k141_952_5
   MetaNetX MNXR94758

2. 2-acyl-glycerophospho-ethanolamine acyltransferase (n-C16:0) (2AGPEAT160), EC 2.3.1.40
   2-Acyl-sn-glycero-3-phosphoethanolamine (n-C16:0) + ATP + Hexadecanoate (n-C16:0) → AMP + Phosphatidylethanolamine (dihexadecanoyl, n-C16:0) + Diphosphate  (cytosol)
   Genes: k141_719_39 or k141_952_5
   MetaNetX MNXR94760

3. 2-acyl-glycerophospho-ethanolamine acyltransferase (n-C18:0) (2AGPEAT180), EC 2.3.1.40
   2-Acyl-sn-glycero-3-phosphoethanolamine (n-C18:0) + ATP + Octadecanoate (n-C18:0) → AMP + Phosphatidylethanolamine (dioctadecanoyl, n-C18:0) + Diphosphate  (cytosol)
   Genes: k141_719_39 or k141_952_5
   MetaNetX MNXR94762

4. 2-acyl-glycerophospho-ethanolamine acyltransferase (n-C18:1) (2AGPEAT181)
   2-Acyl-sn-glycero-3-phosphoethanolamine (n-C18:1) + ATP + Octadecenoate (n-C18:1) → AMP + Phosphatidylethanolamine (dioctadec-11-enoyl, n-C18:1) + Diphosphate  (cytosol)
   Genes: k141_719_39 or k141_952_5
   MetaNetX MNXR94763

5. 2-acyl-glycerophospho-glycerol acyltransferase (n-C18:1) (2AGPGAT181)
   2-Acyl-sn-glycero-3-phosphoglycerol (n-C18:1) + ATP + Octadecenoate (n-C18:1) → AMP + Phosphatidylglycerol (dioctadec-11-enoyl, n-C18:1) + Diphosphate  (cytosol)
   Genes: k141_719_39 or k141_952_5
   MetaNetX MNXR94777

6. Acyl-(acyl carrier protein):phosphate acyltransferase (C12:0) (ACPPAT120)
   Dodecanoyl-ACP (n-C12:0ACP) + H+ + Phosphate → Acyl carrier protein + Dodecanoly-phosphate (n-C12:0)  (cytosol)
   Genes: k141_537_21
   MetaNetX MNXR95395

7. Acylphosphatase (C12:0) (APH120)
   Dodecanoly-phosphate (n-C12:0) + H2O → Dodecanoate (n-C12:0) + 2 H+ + Phosphate  (cytosol)
   MetaNetX MNXR95876

8. 2-acyl-glycerophospho-ethanolamine acyltransferase (n-C12:0) (2AGPEAT120)
   2-Acyl-sn-glycero-3-phosphoethanolamine (n-C12:0) + ATP + Dodecanoate (n-C12:0) → AMP + Phosphatidylethanolamine (didodecanoyl, n-C12:0) + Diphosphate  (cytosol)
   Genes: k141_719_39 or k141_952_5
   MetaNetX MNXR94757

9. 2-acyl-glycerophospho-glycerol acyltransferase (n-C12:0) (2AGPGAT120)
   2-Acyl-sn-glycero-3-phosphoglycerol (n-C12:0) + ATP + Dodecanoate (n-C12:0) → AMP + Phosphatidylglycerol (didodecanoyl, n-C12:0) + Diphosphate  (cytosol)
   Genes: k141_719_39 or k141_952_5
   MetaNetX MNXR94771

10. Acyl-(acyl carrier protein):phosphate acyltransferase (C14:1) (ACPPAT141)
   H+ + Phosphate + Cis-tetradec-7-enoyl-[acyl-carrier protein] (n-C14:1) → Acyl carrier protein + Tetradecanoyl-phosphate (n-C14:1)  (cytosol)
   Genes: k141_537_21
   MetaNetX MNXR95397

11. Acyl-phosphate:glycerol-3-phosphate acyltransferase (C14:1) (APG3PAT141)
   Glycerol 3-phosphate + Tetradecanoyl-phosphate (n-C14:1) → 1-tetradec-7-enoyl-sn-glycerol 3-phosphate + H+ + Phosphate  (cytosol)
   MetaNetX MNXR95871

12. 1-tetradec-7-enoyl-sn-glycerol 3-phosphate O-acyltransferase (n-C14:1) (AGPAT141), EC 2.3.1.51
   1-tetradec-7-enoyl-sn-glycerol 3-phosphate + Cis-tetradec-7-enoyl-[acyl-carrier protein] (n-C14:1) → Acyl carrier protein + 1,2-ditetradec-7-enoyl-sn-glycerol 3-phosphate  (cytosol)
   Genes: k141_281_56
   MetaNetX MNXR95560

13. CDP-diacylglycerol synthetase (n-C14:1) (DASYN141), EC 2.7.7.41
   CTP + H+ + 1,2-ditetradec-7-enoyl-sn-glycerol 3-phosphate → CDP-1,2-ditetradec-7-enoylglycerol + Diphosphate  (cytosol)
   Genes: k141_1890_13
   MetaNetX MNXR97156

14. Phosphatidylglycerol synthase (n-C14:1) (PGSA141)
   CDP-1,2-ditetradec-7-enoylglycerol + Glycerol 3-phosphate → CMP + H+ + Phosphatidylglycerophosphate (ditetradec-7-enoyl, n-C14:1)  (cytosol)
   MetaNetX MNXR102591

15. Phosphatidylglycerol phosphate phosphatase (n-C14:1) (PGPP141)
   H2O + Phosphatidylglycerophosphate (ditetradec-7-enoyl, n-C14:1) → Phosphatidylglycerol (ditetradec-7-enoyl, n-C14:1) + Phosphate  (cytosol)
   Genes: k141_2151_24
   MetaNetX MNXR102562

16. Phosphatidylserine syntase (n-C14:1) (PSSA141)
   CDP-1,2-ditetradec-7-enoylglycerol + L-Serine → CMP + H+ + Phosphatidylserine (ditetradec-7-enoyl, n-C14:1)  (cytosol)
   Genes: k141_1890_56 or k141_2151_26
   MetaNetX MNXR103268

17. Phosphatidylserine decarboxylase (n-C14:1) (PSD141)
   H+ + Phosphatidylserine (ditetradec-7-enoyl, n-C14:1) → CO2 + Phosphatidylethanolamine (ditetradec-7-enoyl, n-C14:1)  (cytosol)
   Genes: k141_1890_55
   MetaNetX MNXR103231

18. Acyl-(acyl carrier protein):phosphate acyltransferase (C16:1) (ACPPAT161)
   H+ + Cis-hexadec-9-enoyl-[acyl-carrier protein] (n-C16:1) + Phosphate → Acyl carrier protein + Hexadecanoyl-phosphate (n-C16:1)  (cytosol)
   Genes: k141_537_21
   MetaNetX MNXR95399

19. Acylphosphatase (C16:1) (APH161)
   H2O + Hexadecanoyl-phosphate (n-C16:1) → 2 H+ + Hexadecenoate (n-C16:1) + Phosphate  (cytosol)
   MetaNetX MNXR95880

20. 2-acyl-glycerophospho-ethanolamine acyltransferase (n-C16:1) (2AGPEAT161)
   2-Acyl-sn-glycero-3-phosphoethanolamine (n-C16:1) + ATP + Hexadecenoate (n-C16:1) → AMP + Phosphatidylethanolamine (dihexadec-9enoyl, n-C16:1) + Diphosphate  (cytosol)
   Genes: k141_719_39 or k141_952_5
   MetaNetX MNXR94761

21. 2-acyl-glycerophospho-glycerol acyltransferase (n-C16:1) (2AGPGAT161)
   2-Acyl-sn-glycero-3-phosphoglycerol (n-C16:1) + ATP + Hexadecenoate (n-C16:1) → AMP + Phosphatidylglycerol (dihexadec-9-enoyl, n-C16:1) + Diphosphate  (cytosol)
   Genes: k141_719_39 or k141_952_5
   MetaNetX MNXR94775

22. Diacylglycerol kinase (n-C12:0) (DAGK120)
   1,2-Diacyl-sn-glycerol (didodecanoyl, n-C12:0) + ATP → ADP + H+ + 1,2-didodecanoyl-sn-glycerol 3-phosphate  (cytosol)
   Genes: k141_1185_142 or k141_952_18
   MetaNetX MNXR97091

23. CDP-diacylglycerol synthetase (n-C12:0) (DASYN120), EC 2.7.7.41
   CTP + H+ + 1,2-didodecanoyl-sn-glycerol 3-phosphate → CDP-1,2-didodecanoylglycerol + Diphosphate  (cytosol)
   Genes: k141_1890_13
   MetaNetX MNXR97154

24. Phosphatidylglycerol synthase (n-C12:0) (PGSA120), EC 2.7.8.5
   CDP-1,2-didodecanoylglycerol + Glycerol 3-phosphate → CMP + H+ + Phosphatidylglycerophosphate (didodecanoyl, n-C12:0)  (cytosol)
   MetaNetX MNXR102589

25. Phosphatidylglycerol phosphate phosphatase (n-C14:0) (PGPP120), EC 3.1.3.27
   H2O + Phosphatidylglycerophosphate (didodecanoyl, n-C12:0) → Phosphatidylglycerol (didodecanoyl, n-C12:0) + Phosphate  (cytosol)
   Genes: k141_2151_24
   MetaNetX MNXR102560

26. Phosphatidylserine syntase (n-C12:0) (PSSA120), EC 2.7.8.8
   CDP-1,2-didodecanoylglycerol + L-Serine → CMP + H+ + Phosphatidylserine (didodecanoyl, n-C12:0)  (cytosol)
   Genes: k141_1890_56 or k141_2151_26
   MetaNetX MNXR103266

27. Phosphatidylserine decarboxylase (n-C12:0) (PSD120), EC 4.1.1.65
   H+ + Phosphatidylserine (didodecanoyl, n-C12:0) → CO2 + Phosphatidylethanolamine (didodecanoyl, n-C12:0)  (cytosol)
   Genes: k141_1890_55
   MetaNetX MNXR103229

28. Diacylglycerol kinase (n-C14:0) (DAGK140)
   1,2-Diacyl-sn-glycerol (ditetradecanoyl, n-C14:0) + ATP → ADP + H+ + 1,2-ditetradecanoyl-sn-glycerol 3-phosphate  (cytosol)
   Genes: k141_1185_142 or k141_952_18
   MetaNetX MNXR97092

29. CDP-diacylglycerol synthetase (n-C14:0) (DASYN140), EC 2.7.7.41
   CTP + H+ + 1,2-ditetradecanoyl-sn-glycerol 3-phosphate → CDP-1,2-ditetradecanoylglycerol + Diphosphate  (cytosol)
   Genes: k141_1890_13
   MetaNetX MNXR97155

30. Phosphatidylglycerol synthase (n-C14:0) (PGSA140)
   CDP-1,2-ditetradecanoylglycerol + Glycerol 3-phosphate → CMP + H+ + Phosphatidylglycerophosphate (ditetradecanoyl, n-C14:0)  (cytosol)
   MetaNetX MNXR102590

31. Phosphatidylglycerol phosphate phosphatase (n-C14:0) (PGPP140)
   H2O + Phosphatidylglycerophosphate (ditetradecanoyl, n-C14:0) → Phosphatidylglycerol (ditetradecanoyl, n-C14:0) + Phosphate  (cytosol)
   Genes: k141_2151_24
   MetaNetX MNXR102561

32. Diacylglycerol kinase (n-C14:1) (DAGK141)
   1,2-Diacyl-sn-glycerol (ditetradec-7-enoyl, n-C14:1) + ATP → ADP + H+ + 1,2-ditetradec-7-enoyl-sn-glycerol 3-phosphate  (cytosol)
   Genes: k141_952_18
   MetaNetX MNXR97093

33. Diacylglycerol kinase (n-C16:0) (DAGK160), EC 2.7.1.107
   1,2-Diacyl-sn-glycerol (dihexadecanoyl, n-C16:0) + ATP → ADP + H+ + 1,2-dihexadecanoyl-sn-glycerol 3-phosphate  (cytosol)
   Genes: k141_1185_142 or k141_952_18
   MetaNetX MNXR97094

34. CDP-diacylglycerol synthetase (n-C16:0) (DASYN160), EC 2.7.7.41
   CTP + H+ + 1,2-dihexadecanoyl-sn-glycerol 3-phosphate → CDP-1,2-dihexadecanoylglycerol + Diphosphate  (cytosol)
   Genes: k141_1890_13
   MetaNetX MNXR97157

35. Phosphatidylglycerol synthase (n-C16:0) (PGSA160), EC 2.7.8.5
   CDP-1,2-dihexadecanoylglycerol + Glycerol 3-phosphate → CMP + H+ + Phosphatidylglycerophosphate (dihexadecanoyl, n-C16:0)  (cytosol)
   Genes: k141_2151_26
   MetaNetX MNXR102592

36. Phosphatidylglycerol phosphate phosphatase (n-C16:0) (PGPP160), EC 3.1.3.27
   H2O + Phosphatidylglycerophosphate (dihexadecanoyl, n-C16:0) → Phosphatidylglycerol (dihexadecanoyl, n-C16:0) + Phosphate  (cytosol)
   Genes: k141_1185_142 or k141_2151_24
   MetaNetX MNXR102563

37. Cardiolipin synthase (n-C16:0) (CLPNS160)
   2 Phosphatidylglycerol (dihexadecanoyl, n-C16:0) ⇌ Cardiolipin (tetrahexadecanoyl, n-C16:0) + Glycerol  (cytosol)
   Genes: k141_1890_31
   MetaNetX MNXR96784

38. Diacylglycerol kinase (n-C16:1) (DAGK161)
   1,2-Diacyl-sn-glycerol (dihexadec-9-enoyl, n-C16:1) + ATP → ADP + H+ + 1,2-dihexadec-9-enoyl-sn-glycerol 3-phosphate  (cytosol)
   Genes: k141_1185_142 or k141_952_18
   MetaNetX MNXR97097

39. CDP-diacylglycerol synthetase (n-C16:1) (DASYN161), EC 2.7.7.41
   CTP + H+ + 1,2-dihexadec-9-enoyl-sn-glycerol 3-phosphate → CDP-1,2-dihexadec-9-enoylglycerol + Diphosphate  (cytosol)
   Genes: k141_1890_13
   MetaNetX MNXR97159

40. Phosphatidylglycerol synthase (n-C16:1) (PGSA161), EC 2.7.8.5
   CDP-1,2-dihexadec-9-enoylglycerol + Glycerol 3-phosphate → CMP + H+ + Phosphatidylglycerophosphate (dihexadec-9-enoyl, n-C16:1)  (cytosol)
   MetaNetX MNXR102594

41. Phosphatidylglycerol phosphate phosphatase (n-C16:1) (PGPP161), EC 3.1.3.27
   H2O + Phosphatidylglycerophosphate (dihexadec-9-enoyl, n-C16:1) → Phosphatidylglycerol (dihexadec-9-enoyl, n-C16:1) + Phosphate  (cytosol)
   Genes: k141_2151_24
   MetaNetX MNXR102565

42. Phosphatidylserine syntase (n-C16:1) (PSSA161), EC 2.7.8.8
   CDP-1,2-dihexadec-9-enoylglycerol + L-Serine → CMP + H+ + Phosphatidylserine (dihexadec-9-enoyl, n-C16:1)  (cytosol)
   Genes: k141_1890_56 or k141_2151_26
   MetaNetX MNXR103270

43. Phosphatidylserine decarboxylase (n-C16:1) (PSD161), EC 4.1.1.65
   H+ + Phosphatidylserine (dihexadec-9-enoyl, n-C16:1) → CO2 + Phosphatidylethanolamine (dihexadec-9enoyl, n-C16:1)  (cytosol)
   Genes: k141_1890_55
   MetaNetX MNXR103233

44. Diacylglycerol kinase (n-C18:0) (DAGK180)
   1,2-Diacyl-sn-glycerol (dioctadecanoyl, n-C18:0) + ATP → ADP + H+ + 1,2-dioctadecanoyl-sn-glycerol 3-phosphate  (cytosol)
   Genes: k141_1185_142 or k141_952_18
   MetaNetX MNXR97098

45. CDP-diacylglycerol synthetase (n-C18:0) (DASYN180), EC 2.7.7.41
   CTP + H+ + 1,2-dioctadecanoyl-sn-glycerol 3-phosphate → CDP-1,2-dioctadecanoylglycerol + Diphosphate  (cytosol)
   Genes: k141_1890_13
   MetaNetX MNXR97160

46. Phosphatidylglycerol synthase (n-C18:0) (PGSA180), EC 2.7.8.5
   CDP-1,2-dioctadecanoylglycerol + Glycerol 3-phosphate → CMP + H+ + Phosphatidylglycerophosphate (dioctadecanoyl, n-C18:0)  (cytosol)
   MetaNetX MNXR102595

47. Phosphatidylglycerol phosphate phosphatase (n-C18:0) (PGPP180), EC 3.1.3.27
   H2O + Phosphatidylglycerophosphate (dioctadecanoyl, n-C18:0) → Phosphatidylglycerol (dioctadecanoyl, n-C18:0) + Phosphate  (cytosol)
   Genes: k141_2151_24
   MetaNetX MNXR102566

48. Diacylglycerol kinase (n-C18:1) (DAGK181)
   1,2-Diacyl-sn-glycerol (dioctadec-11-enoyl, n-C18:1) + ATP → ADP + H+ + 1,2-dioctadec-11-enoyl-sn-glycerol 3-phosphate  (cytosol)
   Genes: k141_1185_142 or k141_952_18
   MetaNetX MNXR97100

49. CDP-diacylglycerol synthetase (n-C18:1) (DASYN181), EC 2.7.7.41
   CTP + H+ + 1,2-dioctadec-11-enoyl-sn-glycerol 3-phosphate → CDP-1,2-dioctadec-11-enoylglycerol + Diphosphate  (cytosol)
   Genes: k141_1890_13
   MetaNetX MNXR97161

50. Phosphatidylglycerol synthase (n-C18:1) (PGSA181), EC 2.7.8.5
   CDP-1,2-dioctadec-11-enoylglycerol + Glycerol 3-phosphate → CMP + H+ + Phosphatidylglycerophosphate (dioctadec-11-enoyl, n-C18:1)  (cytosol)
   MetaNetX MNXR102596

51. Phosphatidylglycerol phosphate phosphatase (n-C18:1) (PGPP181), EC 3.1.3.27
   H2O + Phosphatidylglycerophosphate (dioctadec-11-enoyl, n-C18:1) → Phosphatidylglycerol (dioctadec-11-enoyl, n-C18:1) + Phosphate  (cytosol)
   Genes: k141_2151_24
   MetaNetX MNXR102567

52. Lysophospholipase L2 (2-acylglycerophosphoethanolamine, n-C14:1) (LPLIPAL2E141)
   2-Acyl-sn-glycero-3-phosphoethanolamine (n-C14:1) + H2O → Sn-Glycero-3-phosphoethanolamine + H+ + Tetradecenoate (n-C14:1)  (cytosol)
   MetaNetX MNXR101185

53. Glycerophosphodiester phosphodiesterase (Glycerophosphoethanolamine) (GPDDA2), EC 3.1.4.2, 3.1.4.46
   Sn-Glycero-3-phosphoethanolamine + H2O → Ethanolamine + Glycerol 3-phosphate + H+  (cytosol)
   Genes: k141_1154_18 or k141_2216_15
   Rhea 29319, 29320; KEGG R01470; MetaNetX MNXR100411

54. Glycerol-3-phosphate acyltransferase (C12:0) (G3PAT120), EC 2.3.1.15
   Dodecanoyl-ACP (n-C12:0ACP) + Glycerol 3-phosphate → 1-dodecanoyl-sn-glycerol 3-phosphate + Acyl carrier protein  (cytosol)
   Genes: k141_537_21
   MetaNetX MNXR99854

55. 1-tetradecanoyl-sn-glycerol 3-phosphate O-acyltransferase (n-C12:0) (AGPAT120), EC 2.3.1.51
   1-dodecanoyl-sn-glycerol 3-phosphate + Dodecanoyl-ACP (n-C12:0ACP) → Acyl carrier protein + 1,2-didodecanoyl-sn-glycerol 3-phosphate  (cytosol)
   Genes: k141_281_56
   MetaNetX MNXR95558

56. Glycerol-3-phosphate acyltransferase (C14:1) (G3PAT141), EC 2.3.1.15
   Glycerol 3-phosphate + Cis-tetradec-7-enoyl-[acyl-carrier protein] (n-C14:1) → 1-tetradec-7-enoyl-sn-glycerol 3-phosphate + Acyl carrier protein  (cytosol)
   Genes: k141_537_21
   MetaNetX MNXR99856

57. Glycerol-3-phosphate acyltransferase (C16:1) (G3PAT161), EC 2.3.1.15
   Glycerol 3-phosphate + Cis-hexadec-9-enoyl-[acyl-carrier protein] (n-C16:1) → 1-hexadec-9-enoyl-sn-glycerol 3-phosphate + Acyl carrier protein  (cytosol)
   Genes: k141_537_21
   MetaNetX MNXR99859

58. 1-hexadec-7-enoyl-sn-glycerol 3-phosphate O-acyltransferase (n-C16:1) (AGPAT161), EC 2.3.1.51
   1-hexadec-9-enoyl-sn-glycerol 3-phosphate + Cis-hexadec-9-enoyl-[acyl-carrier protein] (n-C16:1) → Acyl carrier protein + 1,2-dihexadec-9-enoyl-sn-glycerol 3-phosphate  (cytosol)
   Genes: k141_281_56
   MetaNetX MNXR95564

59. Glycerol 3 phosphate dehydrogenase  NAD (G3PD1ir), EC 1.1.1.8, 1.1.1.94
   Dihydroxyacetone phosphate + H+ + NADH ⇌ Glycerol 3-phosphate + NAD+  (cytosol)
   Genes: k141_719_66
   Rhea 11092, 11093; KEGG R00842; MetaNetX MNXR99876

60. Glycerol 3 phosphate dehydrogenase  menaquinone 7 (G3PD4)
   Glycerol 3-phosphate + Menaquinone 7 → Dihydroxyacetone phosphate + Menaquinol 7  (cytosol)
   Genes: k141_2216_2
   MetaNetX MNXR99879

61. 2-acyl-glycerophospho-ethanolamine acyltransferase (n-C14:1) (2AGPEAT141)
   2-Acyl-sn-glycero-3-phosphoethanolamine (n-C14:1) + ATP + Tetradecenoate (n-C14:1) → AMP + Phosphatidylethanolamine (ditetradec-7-enoyl, n-C14:1) + Diphosphate  (cytosol)
   Genes: k141_719_39 or k141_952_5
   MetaNetX MNXR94759

62. 2-acyl-glycerophospho-glycerol acyltransferase (n-C14:1) (2AGPGAT141)
   2-Acyl-sn-glycero-3-phosphoglycerol (n-C14:1) + ATP + Tetradecenoate (n-C14:1) → AMP + Phosphatidylglycerol (ditetradec-7-enoyl, n-C14:1) + Diphosphate  (cytosol)
   Genes: k141_719_39 or k141_952_5
   MetaNetX MNXR94773

63. Lysophospholipase L2 (2-acylglycerophosphoethanolamine, n-C16:1) (LPLIPAL2E161)
   2-Acyl-sn-glycero-3-phosphoethanolamine (n-C16:1) + H2O → Sn-Glycero-3-phosphoethanolamine + H+ + Hexadecenoate (n-C16:1)  (cytosol)
   MetaNetX MNXR101187

64. Lysophospholipase L2 (2-acylglycerophosphoglycerol, n-C14:1) (LPLIPAL2G141)
   2-Acyl-sn-glycero-3-phosphoglycerol (n-C14:1) + H2O → Glycerophosphoglycerol + H+ + Tetradecenoate (n-C14:1)  (cytosol)
   MetaNetX MNXR101192

65. Glycerophosphodiester phosphodiesterase (Glycerophosphoglycerol) (GPDDA4), EC 3.1.4.46
   Glycerophosphoglycerol + H2O → Glycerol 3-phosphate + Glycerol + H+  (cytosol)
   Genes: k141_2216_15
   MetaNetX MNXR100413

66. Phosphatidylglycerol phosphate phosphatase (periplasm, n-C14:0) (PGPP120pp), EC 3.1.3.27
   H2O + Phosphatidylglycerophosphate (didodecanoyl, n-C12:0) → Phosphatidylglycerol (didodecanoyl, n-C12:0) + Phosphate  (periplasm)
   Genes: k141_2151_24
   MetaNetX MNXR102560

67. Cardiolipin synthase (periplasmic, n-C12:0) (CLPNS120pp)
   2 Phosphatidylglycerol (didodecanoyl, n-C12:0) ⇌ Cardiolipin (tetradodecanoyl, n-C12:0) + Glycerol  (periplasm)
   Genes: k141_1890_31 or k141_881_2
   MetaNetX MNXR96781

68. Cardiolipin hydrolase (periplasm, n-C12:0) (CLPNH120pp)
   Cardiolipin (tetradodecanoyl, n-C12:0) + H2O → H+ + 1,2-didodecanoyl-sn-glycerol 3-phosphate + Phosphatidylglycerol (didodecanoyl, n-C12:0)  (periplasm)
   MetaNetX MNXR96774

69. Phosphatidate phosphatase (periplasmic, n-C12:0) (PAPA120pp)
   H2O + 1,2-didodecanoyl-sn-glycerol 3-phosphate → 1,2-Diacyl-sn-glycerol (didodecanoyl, n-C12:0) + Phosphate  (periplasm)
   MetaNetX MNXR102347

70. Phospholipase A1 (phosphatidylglycerol, n-C12:0) (periplasm) (PLIPA1G120pp)
   H2O + Phosphatidylglycerol (didodecanoyl, n-C12:0) → 2-Acyl-sn-glycero-3-phosphoglycerol (n-C12:0) + Dodecanoate (n-C12:0) + H+  (periplasm)
   MetaNetX MNXR102981

71. Cardiolipin synthase (periplasmic, n-C14:0) (CLPNS140pp)
   2 Phosphatidylglycerol (ditetradecanoyl, n-C14:0) ⇌ Cardiolipin (tetratetradecanoyl, n-C14:0) + Glycerol  (periplasm)
   Genes: k141_1890_31 or k141_881_2
   MetaNetX MNXR96782

72. Cardiolipin hydrolase (periplasm, n-C14:0) (CLPNH140pp)
   Cardiolipin (tetratetradecanoyl, n-C14:0) + H2O → H+ + 1,2-ditetradecanoyl-sn-glycerol 3-phosphate + Phosphatidylglycerol (ditetradecanoyl, n-C14:0)  (periplasm)
   MetaNetX MNXR96775

73. Phosphatidate phosphatase (periplasmic, n-C14:0) (PAPA140pp)
   H2O + 1,2-ditetradecanoyl-sn-glycerol 3-phosphate → 1,2-Diacyl-sn-glycerol (ditetradecanoyl, n-C14:0) + Phosphate  (periplasm)
   MetaNetX MNXR102348

74. Cardiolipin synthase (periplasmic, n-C14:1) (CLPNS141pp)
   2 Phosphatidylglycerol (ditetradec-7-enoyl, n-C14:1) ⇌ Cardiolipin (tetratetradec-7-enoyl, n-C14:1) + Glycerol  (periplasm)
   Genes: k141_1890_31 or k141_881_2
   MetaNetX MNXR96783

75. Cardiolipin hydrolase (periplasm, n-C14:1) (CLPNH141pp)
   Cardiolipin (tetratetradec-7-enoyl, n-C14:1) + H2O → H+ + 1,2-ditetradec-7-enoyl-sn-glycerol 3-phosphate + Phosphatidylglycerol (ditetradec-7-enoyl, n-C14:1)  (periplasm)
   MetaNetX MNXR96776

76. Phosphatidate phosphatase (periplasmic, n-C14:1) (PAPA141pp)
   H2O + 1,2-ditetradec-7-enoyl-sn-glycerol 3-phosphate → 1,2-Diacyl-sn-glycerol (ditetradec-7-enoyl, n-C14:1) + Phosphate  (periplasm)
   MetaNetX MNXR102349

77. Phospholipase A1 (phosphatidylglycerol, n-C14:1) (periplasm) (PLIPA1G141pp)
   H2O + Phosphatidylglycerol (ditetradec-7-enoyl, n-C14:1) → 2-Acyl-sn-glycero-3-phosphoglycerol (n-C14:1) + H+ + Tetradecenoate (n-C14:1)  (periplasm)
   MetaNetX MNXR102983

78. Cardiolipin synthase (periplasmic, n-C16:0) (CLPNS160pp)
   2 Phosphatidylglycerol (dihexadecanoyl, n-C16:0) ⇌ Cardiolipin (tetrahexadecanoyl, n-C16:0) + Glycerol  (periplasm)
   Genes: k141_1890_31 or k141_881_2
   MetaNetX MNXR96784

79. Cardiolipin hydrolase (periplasm, n-C16:0) (CLPNH160pp)
   Cardiolipin (tetrahexadecanoyl, n-C16:0) + H2O → H+ + 1,2-dihexadecanoyl-sn-glycerol 3-phosphate + Phosphatidylglycerol (dihexadecanoyl, n-C16:0)  (periplasm)
   MetaNetX MNXR96777

80. Phosphatidate phosphatase (periplasmic, n-C16:0) (PAPA160pp), EC 3.1.3.4
   H2O + 1,2-dihexadecanoyl-sn-glycerol 3-phosphate → 1,2-Diacyl-sn-glycerol (dihexadecanoyl, n-C16:0) + Phosphate  (periplasm)
   MetaNetX MNXR102350

81. Cardiolipin synthase (periplasmic, n-C16:1) (CLPNS161pp)
   2 Phosphatidylglycerol (dihexadec-9-enoyl, n-C16:1) ⇌ Cardiolipin (tetrahexadec-9-enoyl, n-C16:1) + Glycerol  (periplasm)
   Genes: k141_1890_31 or k141_881_2
   MetaNetX MNXR96786

82. Cardiolipin hydrolase (periplasm, n-C16:1) (CLPNH161pp)
   Cardiolipin (tetrahexadec-9-enoyl, n-C16:1) + H2O → H+ + 1,2-dihexadec-9-enoyl-sn-glycerol 3-phosphate + Phosphatidylglycerol (dihexadec-9-enoyl, n-C16:1)  (periplasm)
   MetaNetX MNXR96778

83. Phosphatidate phosphatase (periplasmic, n-C16:1) (PAPA161pp)
   H2O + 1,2-dihexadec-9-enoyl-sn-glycerol 3-phosphate → 1,2-Diacyl-sn-glycerol (dihexadec-9-enoyl, n-C16:1) + Phosphate  (periplasm)
   MetaNetX MNXR102353

84. Phospholipase A1 (phosphatidylglycerol, n-C16:1) (periplasm) (PLIPA1G161pp)
   H2O + Phosphatidylglycerol (dihexadec-9-enoyl, n-C16:1) → 2-Acyl-sn-glycero-3-phosphoglycerol (n-C16:1) + H+ + Hexadecenoate (n-C16:1)  (periplasm)
   MetaNetX MNXR102985

85. Cardiolipin synthase (periplasmic, n-C18:0) (CLPNS180pp)
   2 Phosphatidylglycerol (dioctadecanoyl, n-C18:0) ⇌ Cardiolipin (tetraoctadecanoyl, n-C18:0) + Glycerol  (periplasm)
   Genes: k141_1890_31 or k141_881_2
   MetaNetX MNXR96787

86. Cardiolipin hydrolase (periplasm, n-C18:0) (CLPNH180pp)
   Cardiolipin (tetraoctadecanoyl, n-C18:0) + H2O → H+ + 1,2-dioctadecanoyl-sn-glycerol 3-phosphate + Phosphatidylglycerol (dioctadecanoyl, n-C18:0)  (periplasm)
   MetaNetX MNXR96779

87. Phosphatidate phosphatase (periplasmic, n-C18:0) (PAPA180pp)
   H2O + 1,2-dioctadecanoyl-sn-glycerol 3-phosphate → 1,2-Diacyl-sn-glycerol (dioctadecanoyl, n-C18:0) + Phosphate  (periplasm)
   MetaNetX MNXR102354

88. Cardiolipin synthase (periplasmic, n-C18:1) (CLPNS181pp)
   2 Phosphatidylglycerol (dioctadec-11-enoyl, n-C18:1) ⇌ Cardiolipin (tetraoctadec-11-enoyl, n-C18:1) + Glycerol  (periplasm)
   Genes: k141_1890_31 or k141_881_2
   MetaNetX MNXR96788

89. Cardiolipin hydrolase (periplasm, n-C18:1) (CLPNH181pp)
   Cardiolipin (tetraoctadec-11-enoyl, n-C18:1) + H2O → H+ + 1,2-dioctadec-11-enoyl-sn-glycerol 3-phosphate + Phosphatidylglycerol (dioctadec-11-enoyl, n-C18:1)  (periplasm)
   MetaNetX MNXR96780

90. Phosphatidate phosphatase (periplasmic, n-C18:1) (PAPA181pp)
   H2O + 1,2-dioctadec-11-enoyl-sn-glycerol 3-phosphate → 1,2-Diacyl-sn-glycerol (dioctadec-11-enoyl, n-C18:1) + Phosphate  (periplasm)
   MetaNetX MNXR102356

91. Phospholipase A1 (phosphatidylglycerol, n-C18:1) (periplasm) (PLIPA1G181pp)
   H2O + Phosphatidylglycerol (dioctadec-11-enoyl, n-C18:1) → 2-Acyl-sn-glycero-3-phosphoglycerol (n-C18:1) + H+ + Octadecenoate (n-C18:1)  (periplasm)
   MetaNetX MNXR102987

92. Phosphatidylglycerol phosphate phosphatase (periplasm, n-C14:0) (PGPP140pp)
   H2O + Phosphatidylglycerophosphate (ditetradecanoyl, n-C14:0) → Phosphatidylglycerol (ditetradecanoyl, n-C14:0) + Phosphate  (periplasm)
   Genes: k141_2151_24
   MetaNetX MNXR102561

93. Phosphatidylglycerol phosphate phosphatase (periplasm, n-C14:1) (PGPP141pp)
   H2O + Phosphatidylglycerophosphate (ditetradec-7-enoyl, n-C14:1) → Phosphatidylglycerol (ditetradec-7-enoyl, n-C14:1) + Phosphate  (periplasm)
   Genes: k141_2151_24
   MetaNetX MNXR102562

94. Phosphatidylglycerol phosphate phosphatase (periplasm, n-C16:0) (PGPP160pp), EC 3.1.3.27
   H2O + Phosphatidylglycerophosphate (dihexadecanoyl, n-C16:0) → Phosphatidylglycerol (dihexadecanoyl, n-C16:0) + Phosphate  (periplasm)
   Genes: k141_2151_24
   MetaNetX MNXR102563

95. Phosphatidylglycerol phosphate phosphatase (periplasm, n-C16:1) (PGPP161pp), EC 3.1.3.27
   H2O + Phosphatidylglycerophosphate (dihexadec-9-enoyl, n-C16:1) → Phosphatidylglycerol (dihexadec-9-enoyl, n-C16:1) + Phosphate  (periplasm)
   Genes: k141_2151_24
   MetaNetX MNXR102565

96. Phosphatidylglycerol phosphate phosphatase (periplasm, n-C18:0) (PGPP180pp), EC 3.1.3.27
   H2O + Phosphatidylglycerophosphate (dioctadecanoyl, n-C18:0) → Phosphatidylglycerol (dioctadecanoyl, n-C18:0) + Phosphate  (periplasm)
   Genes: k141_2151_24
   MetaNetX MNXR102566

97. Phosphatidylglycerol phosphate phosphatase (periplasm, n-C18:1) (PGPP181pp), EC 3.1.3.27
   H2O + Phosphatidylglycerophosphate (dioctadec-11-enoyl, n-C18:1) → Phosphatidylglycerol (dioctadec-11-enoyl, n-C18:1) + Phosphate  (periplasm)
   Genes: k141_2151_24
   MetaNetX MNXR102567

98. Phospholipase A1 (phosphatidylethanolamine, n-C12:0) (periplasm) (PLIPA1E120pp)
   H2O + Phosphatidylethanolamine (didodecanoyl, n-C12:0) → 2-Acyl-sn-glycero-3-phosphoethanolamine (n-C12:0) + Dodecanoate (n-C12:0) + H+  (periplasm)
   MetaNetX MNXR102974

99. Phospholipase A1 (phosphatidylethanolamine, n-C14:0) (periplasm) (PLIPA1E140pp)
   H2O + Phosphatidylethanolamine (ditetradecanoyl, n-C14:0) → 2-Acyl-sn-glycero-3-phosphoethanolamine (n-C14:0) + H+ + Tetradecanoate (n-C14:0)  (periplasm)
   MetaNetX MNXR102975

100. Phospholipase A1 (phosphatidylethanolamine, n-C14:1) (periplasm) (PLIPA1E141pp)
   H2O + Phosphatidylethanolamine (ditetradec-7-enoyl, n-C14:1) → 2-Acyl-sn-glycero-3-phosphoethanolamine (n-C14:1) + H+ + Tetradecenoate (n-C14:1)  (periplasm)
   MetaNetX MNXR102976

101. Phospholipase A1 (phosphatidylethanolamine, n-C16:0) (periplasm) (PLIPA1E160pp), EC 3.1.1.32
   H2O + Phosphatidylethanolamine (dihexadecanoyl, n-C16:0) → 2-Acyl-sn-glycero-3-phosphoethanolamine (n-C16:0) + H+ + Hexadecanoate (n-C16:0)  (periplasm)
   MetaNetX MNXR102977

102. Phospholipase A1 (phosphatidylethanolamine, n-C16:1) (periplasm) (PLIPA1E161pp)
   H2O + Phosphatidylethanolamine (dihexadec-9enoyl, n-C16:1) → 2-Acyl-sn-glycero-3-phosphoethanolamine (n-C16:1) + H+ + Hexadecenoate (n-C16:1)  (periplasm)
   MetaNetX MNXR102978

103. Phospholipase A1 (phosphatidylethanolamine, n-C18:0) (periplasm) (PLIPA1E180pp), EC 3.1.1.32
   H2O + Phosphatidylethanolamine (dioctadecanoyl, n-C18:0) → 2-Acyl-sn-glycero-3-phosphoethanolamine (n-C18:0) + H+ + Octadecanoate (n-C18:0)  (periplasm)
   MetaNetX MNXR102979

104. Phospholipase A1 (phosphatidylethanolamine, n-C18:1) (periplasm) (PLIPA1E181pp)
   H2O + Phosphatidylethanolamine (dioctadec-11-enoyl, n-C18:1) → 2-Acyl-sn-glycero-3-phosphoethanolamine (n-C18:1) + H+ + Octadecenoate (n-C18:1)  (periplasm)
   MetaNetX MNXR102980

105. Phospholipase A2 (phosphatidylethanolamine, n-C12:0) (periplasm) (PLIPA2E120pp)
   H2O + Phosphatidylethanolamine (didodecanoyl, n-C12:0) → 1-Acyl-sn-glycero-3-phosphoethanolamine (n-C12:0) + Dodecanoate (n-C12:0) + H+  (periplasm)
   MetaNetX MNXR102996

106. Lysophospholipase L1 (2-acylglycerophosphoethanolamine, n-C12:0) (periplasm) (LPLIPAL1E120pp)
   1-Acyl-sn-glycero-3-phosphoethanolamine (n-C12:0) + H2O → Dodecanoate (n-C12:0) + Sn-Glycero-3-phosphoethanolamine + H+  (periplasm)
   MetaNetX MNXR101148

Genes: k141_719_39, k141_952_5, k141_537_21, k141_281_56, k141_1890_31, k141_881_2, k141_1185_142, k141_952_18, k141_1890_13, k141_719_66, k141_2216_2, k141_1154_18, k141_2216_15, k141_2151_24, k141_2151_26, k141_1890_55, k141_1890_56